Fatty Acid Oxidation (Hexanoate) (SMP0378427)

Organism: Escherichia coli IAI1
Category: Metabolite Pathway / Metabolic
Propagated by homology from SMP0121348

Summary
Fatty acid oxidation is also known as beta-oxidation. Fatty acids are an important energy source because they are anhydrous and can be reduced. Fatty acids are good sources of energy as they yield more energy than carbohydrates. The fatty acid oxidation pathway degrades fatty acids into acetyl-CoA under anaerobic and aerobic conditions. Enzymes of this pathway can process short and long chain fatty acids. The first step in the pathway is the conversion of acyl-CoA to enoyl-CoA. The pathway continues in a cycle, each turn removing two carbon atoms from the input acyl-CoA to produce acetyl-CoA. Each turn also produces NADH.